Transport, periplasmatic in Salmonella enterica subsp enterica serovar Montevideo str LQC 10 (part 1 of 6)
Subsystem of AGORA2 Salmonella enterica subsp enterica serovar Montevideo str LQC 10, a genome-scale metabolic model of Salmonella enterica subsp enterica serovar Montevideo str LQC 10, version 2.01. It holds 1086 reactions.

- (S)-propane-1,2-diol [extracellular space] <-> (S)-propane-1,2-diol [periplasm]. (S)-propane-1,2-diol diffusion extracellular to periplasm, no gene assigned.
- (S)-propane-1,2-diol [periplasm] <-> (S)-propane-1,2-diol [cytosol]. S-Propane-1,2-diol facilitated transport, periplasmatic, no gene assigned.
- 1,5-Diaminopentane [extracellular space] <-> 1,5-Diaminopentane [periplasm]. 1,5-Diaminopentane diffusion extracellular to periplasm, no gene assigned.
- 1,5-Diaminopentane [cytosol] + H+ [periplasm] + L-lysine [periplasm] <-> 1,5-Diaminopentane [periplasm] + H+ [cytosol] + L-lysine [cytosol]. Lysine/Cadaverine antiporter, periplasmatic, no gene assigned.
- H+ [periplasm] + L-lysine [periplasm] <-> H+ [cytosol] + L-lysine [cytosol]. L-lysine reversible transport via proton symport, periplasmatic, no gene assigned.
- H+ [periplasm] + L-lysine [cytosol] -> H+ [cytosol] + L-lysine [periplasm]. L-lysine transport out via proton antiport (cytoplasm to extracellular), periplasmatic, no gene assigned.
- L-lysine [extracellular space] <-> L-lysine [periplasm]. L-lysine diffusion extracellular to periplasm, no gene assigned.
- 1,5-Diaminopentane [cytosol] -> 1,5-Diaminopentane [periplasm]. 1,5-Diaminopentane (cadaverine) export, periplasmatic, no gene assigned.
- 1-hydroxy S-ibuprofen-glucuronide [extracellular space] <-> 1-hydroxy S-ibuprofen-glucuronide [periplasm]. 1-hydroxy S-ibuprofen-glucuronide diffusion extracellular to periplasm, no gene assigned.
- 1-hydroxy S-ibuprofen-glucuronide [periplasm] + H+ [periplasm] -> 1-hydroxy S-ibuprofen-glucuronide [cytosol] + H+ [cytosol]. Glucuronate transport in via proton symport (in),1-hydroxy S-ibuprofen-glucuronide, periplasmatic, no gene assigned.
- 1-hydroxy S-ibuprofen [cytosol] -> 1-hydroxy S-ibuprofen [periplasm]. beta-glucuronidase reaction product export,1-hydroxy S-ibuprofen, periplasmatic, no gene assigned.
- 1-hydroxy S-ibuprofen [extracellular space] <-> 1-hydroxy S-ibuprofen [periplasm]. 1-hydroxy S-ibuprofen diffusion extracellular to periplasm, no gene assigned.
- 1-OH-midazolam-glucuronide [extracellular space] <-> 1-OH-midazolam-glucuronide [periplasm]. 1-OH-midazolam-glucuronide diffusion extracellular to periplasm, no gene assigned.
- 1-OH-midazolam-glucuronide [periplasm] + H+ [periplasm] -> 1-OH-midazolam-glucuronide [cytosol] + H+ [cytosol]. Glucuronate transport in via proton symport 1-OH-midazolam-glucuronide, periplasmatic, no gene assigned.
- 1-OH-midazolam [cytosol] -> 1-OH-midazolam [periplasm]. beta-glucuronidase reaction product export 1-OH-midazolam, periplasmatic, no gene assigned.
- 1-OH-midazolam [extracellular space] <-> 1-OH-midazolam [periplasm]. 1-OH-midazolam diffusion extracellular to periplasm, no gene assigned.
- 2-Dehydro-3-deoxy-D-gluconate [extracellular space] <-> 2-Dehydro-3-deoxy-D-gluconate [periplasm]. 2-Dehydro-3-deoxy-D-gluconate diffusion extracellular to periplasm, no gene assigned.
- 2-Dehydro-3-deoxy-D-gluconate [periplasm] + H+ [periplasm] <-> 2-Dehydro-3-deoxy-D-gluconate [cytosol] + H+ [cytosol]. 2-dehydro-3-deoxy-D-gluconate transport via proton symport, reversible, periplasmatic, no gene assigned.
- 2-Demethylmenaquinone 8 [extracellular space] <-> 2-Demethylmenaquinone 8 [periplasm]. 2-Demethylmenaquinone 8 diffusion extracellular to periplasm, no gene assigned.
- 2-Demethylmenaquinone 8 [periplasm] + ATP [cytosol] + H2O [cytosol] -> 2-Demethylmenaquinone 8 [cytosol] + ADP [cytosol] + H+ [cytosol] + phosphate [cytosol]. 2-Demethylmenaquinone 8 uptake via ABC transporter, periplasmatic, no gene assigned.
- 2-hydroxy-atorvastatin-acyl-glucuronide [extracellular space] <-> 2-hydroxy-atorvastatin-acyl-glucuronide [periplasm]. 2-hydroxy-atorvastatin-acyl-glucuronide diffusion extracellular to periplasm, no gene assigned.
- 2-hydroxy-atorvastatin-acyl-glucuronide [periplasm] + H+ [periplasm] -> 2-hydroxy-atorvastatin-acyl-glucuronide [cytosol] + H+ [cytosol]. Glucuronate transport in via proton symport 2-hydroxy-atorvastatin-acyl-glucuronide, periplasmatic, no gene assigned.
- 2-hydroxy-atorvastatin-acid / ortho-hydroxy-atorvastatin acid [cytosol] -> 2-hydroxy-atorvastatin-acid / ortho-hydroxy-atorvastatin acid [periplasm]. beta-glucuronidase reaction product export 2-hydroxy-atorvastatin-acid / ortho-hydroxy-atorvastatin acid, periplasmatic, no gene assigned.
- 2-hydroxy-atorvastatin-acid / ortho-hydroxy-atorvastatin acid [extracellular space] <-> 2-hydroxy-atorvastatin-acid / ortho-hydroxy-atorvastatin acid [periplasm]. 2-hydroxy-atorvastatin-acid / ortho-hydroxy-atorvastatin acid diffusion extracellular to periplasm, no gene assigned.
- 2-hydroxy-atorvastatin-lactone-glucuronide [extracellular space] <-> 2-hydroxy-atorvastatin-lactone-glucuronide [periplasm]. 2-hydroxy-atorvastatin-lactone-glucuronide diffusion extracellular to periplasm, no gene assigned.
- 2-hydroxy-atorvastatin-lactone-glucuronide [periplasm] + H+ [periplasm] -> 2-hydroxy-atorvastatin-lactone-glucuronide [cytosol] + H+ [cytosol]. Glucuronate transport in via proton symport 2-hydroxy-atorvastatin-lactone-glucuronide, periplasmatic, no gene assigned.
- 2-hydroxy-atorvastatin-lactone / ortho-hydroxy-atorvastatin lactone [cytosol] -> 2-hydroxy-atorvastatin-lactone / ortho-hydroxy-atorvastatin lactone [periplasm]. beta-glucuronidase reaction product export 2-hydroxy-atorvastatin-lactone / ortho-hydroxy-atorvastatin lactone, periplasmatic, no gene assigned.
- 2-hydroxy-atorvastatin-lactone / ortho-hydroxy-atorvastatin lactone [extracellular space] <-> 2-hydroxy-atorvastatin-lactone / ortho-hydroxy-atorvastatin lactone [periplasm]. 2-hydroxy-atorvastatin-lactone / ortho-hydroxy-atorvastatin lactone diffusion extracellular to periplasm, no gene assigned.
- 2-hydroxy S-ibuprofen-glucuronide [extracellular space] <-> 2-hydroxy S-ibuprofen-glucuronide [periplasm]. 2-hydroxy S-ibuprofen-glucuronide diffusion extracellular to periplasm, no gene assigned.
- 2-hydroxy S-ibuprofen-glucuronide [periplasm] + H+ [periplasm] -> 2-hydroxy S-ibuprofen-glucuronide [cytosol] + H+ [cytosol]. Glucuronate transport in via proton symport (in),2-hydroxy S-ibuprofen-glucuronide, periplasmatic, no gene assigned.
- 2-hydroxy-S-ibuprofen [cytosol] -> 2-hydroxy-S-ibuprofen [periplasm]. beta-glucuronidase reaction product export,2-hydroxy-S-ibuprofen, periplasmatic, no gene assigned.
- 2-hydroxy-S-ibuprofen [extracellular space] <-> 2-hydroxy-S-ibuprofen [periplasm]. 2-hydroxy-S-ibuprofen diffusion extracellular to periplasm, no gene assigned.
- 2-Hydroxy Carbamazepine Glucuronide [extracellular space] <-> 2-Hydroxy Carbamazepine Glucuronide [periplasm]. 2-Hydroxy Carbamazepine Glucuronide diffusion extracellular to periplasm, no gene assigned.
- 2-Hydroxy Carbamazepine Glucuronide [periplasm] + H+ [periplasm] -> 2-Hydroxy Carbamazepine Glucuronide [cytosol] + H+ [cytosol]. Glucuronate transport in via proton symport 2-Hydroxy Carbamazepine Glucuronide, periplasmatic, no gene assigned.
- 2-Hydroxycarbamazepine [cytosol] -> 2-Hydroxycarbamazepine [periplasm]. beta-glucuronidase reaction product export 2-Hydroxycarbamazepine, periplasmatic, no gene assigned.
- 2-Hydroxycarbamazepine [extracellular space] <-> 2-Hydroxycarbamazepine [periplasm]. 2-Hydroxycarbamazepine diffusion extracellular to periplasm, no gene assigned.
- 2-Hydroxymetronidazole Glucuronide [extracellular space] <-> 2-Hydroxymetronidazole Glucuronide [periplasm]. 2-Hydroxymetronidazole Glucuronide diffusion extracellular to periplasm, no gene assigned.
- 2-Hydroxymetronidazole Glucuronide [periplasm] + H+ [periplasm] -> 2-Hydroxymetronidazole Glucuronide [cytosol] + H+ [cytosol]. Glucuronate transport in via proton symport 2-Hydroxymetronidazole Glucuronide, periplasmatic, no gene assigned.
- 2-Hydroxymetronidazole [cytosol] -> 2-Hydroxymetronidazole [periplasm]. beta-glucuronidase reaction product export 2-Hydroxymetronidazole, periplasmatic, no gene assigned.
- 2-Hydroxymetronidazole [extracellular space] <-> 2-Hydroxymetronidazole [periplasm]. 2-Hydroxymetronidazole diffusion extracellular to periplasm, no gene assigned.
- (3,4-dihydroxyphenyl)acetate [extracellular space] <-> (3,4-dihydroxyphenyl)acetate [periplasm]. (3,4-dihydroxyphenyl)acetate diffusion extracellular to periplasm, no gene assigned.
- (3,4-dihydroxyphenyl)acetate [periplasm] + H+ [periplasm] <-> (3,4-dihydroxyphenyl)acetate [cytosol] + H+ [cytosol]. (3,4-dihydroxyphenyl)acetate transport in via proton symport reversible, periplasmatic, no gene assigned.
- L-dopa [extracellular space] <-> L-dopa [periplasm]. L-dopa diffusion extracellular to periplasm, no gene assigned.
- L-dopa [periplasm] + Dopamine [cytosol] <-> L-dopa [cytosol] + Dopamine [periplasm]. L-Dopa/Dopamine antiport, periplasmatic, no gene assigned.
- Dopamine [extracellular space] <-> Dopamine [periplasm]. Dopamine diffusion extracellular to periplasm, no gene assigned.
- 3-hydroxy S-ibuprofen-glucuronide [extracellular space] <-> 3-hydroxy S-ibuprofen-glucuronide [periplasm]. 3-hydroxy S-ibuprofen-glucuronide diffusion extracellular to periplasm, no gene assigned.
- 3-hydroxy S-ibuprofen-glucuronide [periplasm] + H+ [periplasm] -> 3-hydroxy S-ibuprofen-glucuronide [cytosol] + H+ [cytosol]. Glucuronate transport in via proton symport (in),3-hydroxy S-ibuprofen-glucuronide, periplasmatic, no gene assigned.
- 3-hydroxy S-ibuprofen [cytosol] -> 3-hydroxy S-ibuprofen [periplasm]. beta-glucuronidase reaction product export,3-hydroxy S-ibuprofen, periplasmatic, no gene assigned.
- 3-hydroxy S-ibuprofen [extracellular space] <-> 3-hydroxy S-ibuprofen [periplasm]. 3-hydroxy S-ibuprofen diffusion extracellular to periplasm, no gene assigned.
- 3-Hydroxyphenylacetate [extracellular space] <-> 3-Hydroxyphenylacetate [periplasm]. 3-Hydroxyphenylacetate diffusion extracellular to periplasm, no gene assigned.
- 3-Hydroxyphenylacetate [periplasm] + H+ [periplasm] <-> 3-Hydroxyphenylacetate [cytosol] + H+ [cytosol]. 3-Hydroxyphenylacetate transport in via proton symport reversible, periplasmatic, no gene assigned.
- 3-methoxy-acetaminophen [cytosol] -> 3-methoxy-acetaminophen [periplasm]. beta-glucuronidase reaction product export 3-methoxy-acetaminophen, periplasmatic, no gene assigned.
- 3-methoxy-acetaminophen [extracellular space] <-> 3-methoxy-acetaminophen [periplasm]. 3-methoxy-acetaminophen diffusion extracellular to periplasm, no gene assigned.
- 3-Hydroxy Carbamazepine Glucuronide [extracellular space] <-> 3-Hydroxy Carbamazepine Glucuronide [periplasm]. 3-Hydroxy Carbamazepine Glucuronide diffusion extracellular to periplasm, no gene assigned.
- 3-Hydroxy Carbamazepine Glucuronide [periplasm] + H+ [periplasm] -> 3-Hydroxy Carbamazepine Glucuronide [cytosol] + H+ [cytosol]. Glucuronate transport in via proton symport 3-Hydroxy Carbamazepine Glucuronide, periplasmatic, no gene assigned.
- 3-Hydroxycarbamazepine [cytosol] -> 3-Hydroxycarbamazepine [periplasm]. beta-glucuronidase reaction product export 3-Hydroxycarbamazepine, periplasmatic, no gene assigned.
- 3-Hydroxycarbamazepine [extracellular space] <-> 3-Hydroxycarbamazepine [periplasm]. 3-Hydroxycarbamazepine diffusion extracellular to periplasm, no gene assigned.
- 3-Hydroxydesloratadine Glucuronide [extracellular space] <-> 3-Hydroxydesloratadine Glucuronide [periplasm]. 3-Hydroxydesloratadine Glucuronide diffusion extracellular to periplasm, no gene assigned.
- 3-Hydroxydesloratadine Glucuronide [periplasm] + H+ [periplasm] -> 3-Hydroxydesloratadine Glucuronide [cytosol] + H+ [cytosol]. Glucuronate transport in via proton symport 3-Hydroxydesloratadine Glucuronide, periplasmatic, no gene assigned.
- 3-Hydroxydesloratadine [cytosol] -> 3-Hydroxydesloratadine [periplasm]. beta-glucuronidase reaction product export 3-Hydroxydesloratadine, periplasmatic, no gene assigned.
- 3-Hydroxydesloratadine [extracellular space] <-> 3-Hydroxydesloratadine [periplasm]. 3-Hydroxydesloratadine diffusion extracellular to periplasm, no gene assigned.
- 3-Hydroxy N-Desethylamiodarone Glucuronide (3-Hydroxy_MDEA_Glc) (M15) [extracellular space] <-> 3-Hydroxy N-Desethylamiodarone Glucuronide (3-Hydroxy_MDEA_Glc) (M15) [periplasm]. 3-Hydroxy N-Desethylamiodarone Glucuronide (3-Hydroxy_MDEA_Glc) (M15) diffusion extracellular to periplasm, no gene assigned.
- 3-Hydroxy N-Desethylamiodarone Glucuronide (3-Hydroxy_MDEA_Glc) (M15) [periplasm] + H+ [periplasm] -> 3-Hydroxy N-Desethylamiodarone Glucuronide (3-Hydroxy_MDEA_Glc) (M15) [cytosol] + H+ [cytosol]. Glucuronate transport in via proton symport 3-Hydroxy N-Desethylamiodarone Glucuronide (3-Hydroxy_MDEA_Glc) (M15), periplasmatic, no gene assigned.
- 3-Hydroxy N-Desethylamiodarone (3-Hydroxy_MDEA) (M8) [cytosol] -> 3-Hydroxy N-Desethylamiodarone (3-Hydroxy_MDEA) (M8) [periplasm]. beta-glucuronidase reaction product export 3-Hydroxy N-Desethylamiodarone (3-Hydroxy_MDEA) (M8), periplasmatic, no gene assigned.
- 3-Hydroxy N-Desethylamiodarone (3-Hydroxy_MDEA) (M8) [extracellular space] <-> 3-Hydroxy N-Desethylamiodarone (3-Hydroxy_MDEA) (M8) [periplasm]. 3-Hydroxy N-Desethylamiodarone (3-Hydroxy_MDEA) (M8) diffusion extracellular to periplasm, no gene assigned.
- 3-Hydroxymorphinan O-Glucuronide [extracellular space] <-> 3-Hydroxymorphinan O-Glucuronide [periplasm]. 3-Hydroxymorphinan O-Glucuronide diffusion extracellular to periplasm, no gene assigned.
- 3-Hydroxymorphinan O-Glucuronide [periplasm] + H+ [periplasm] -> 3-Hydroxymorphinan O-Glucuronide [cytosol] + H+ [cytosol]. Glucuronate transport in via proton symport 3-Hydroxymorphinan O-Glucuronide, periplasmatic, no gene assigned.
- 3-Hydroxymorphinan [cytosol] -> 3-Hydroxymorphinan [periplasm]. beta-glucuronidase reaction product export 3-Hydroxymorphinan, periplasmatic, no gene assigned.
- 3-Hydroxymorphinan [extracellular space] <-> 3-Hydroxymorphinan [periplasm]. 3-Hydroxymorphinan diffusion extracellular to periplasm, no gene assigned.
- 4-Aminobutanoate [extracellular space] <-> 4-Aminobutanoate [periplasm]. 4-Aminobutanoate diffusion extracellular to periplasm, no gene assigned.
- 4-Aminobutanoate [periplasm] + H+ [periplasm] <-> 4-Aminobutanoate [cytosol] + H+ [cytosol]. Transport of 4-Aminobutyrate  via Proton Symport, Reversible, periplasmatic, no gene assigned.
- 4-Dehydroxytempol 1-O-Glucuronide [extracellular space] <-> 4-Dehydroxytempol 1-O-Glucuronide [periplasm]. 4-Dehydroxytempol 1-O-Glucuronide diffusion extracellular to periplasm, no gene assigned.
- 4-Dehydroxytempol 1-O-Glucuronide [periplasm] + H+ [periplasm] -> 4-Dehydroxytempol 1-O-Glucuronide [cytosol] + H+ [cytosol]. Glucuronate transport in via proton symport 4-Dehydroxytempol 1-O-Glucuronide, periplasmatic, no gene assigned.
- 4-Dehydroxytempol [cytosol] -> 4-Dehydroxytempol [periplasm]. beta-glucuronidase reaction product export 4-Dehydroxytempol, periplasmatic, no gene assigned.
- 4-Dehydroxytempol [extracellular space] <-> 4-Dehydroxytempol [periplasm]. 4-Dehydroxytempol diffusion extracellular to periplasm, no gene assigned.
- 4-OH-midazolam-glucuronide [extracellular space] <-> 4-OH-midazolam-glucuronide [periplasm]. 4-OH-midazolam-glucuronide diffusion extracellular to periplasm, no gene assigned.
- 4-OH-midazolam-glucuronide [periplasm] + H+ [periplasm] -> 4-OH-midazolam-glucuronide [cytosol] + H+ [cytosol]. Glucuronate transport in via proton symport 4-OH-midazolam-glucuronide, periplasmatic, no gene assigned.
- 4-OH-midazolam [cytosol] -> 4-OH-midazolam [periplasm]. beta-glucuronidase reaction product export 4-OH-midazolam, periplasmatic, no gene assigned.
- 4-OH-midazolam [extracellular space] <-> 4-OH-midazolam [periplasm]. 4-OH-midazolam diffusion extracellular to periplasm, no gene assigned.
- 4-Hydroxydiclofenac Glucuronide [extracellular space] <-> 4-Hydroxydiclofenac Glucuronide [periplasm]. 4-Hydroxydiclofenac Glucuronide diffusion extracellular to periplasm, no gene assigned.
- 4-Hydroxydiclofenac Glucuronide [periplasm] + H+ [periplasm] -> 4-Hydroxydiclofenac Glucuronide [cytosol] + H+ [cytosol]. Glucuronate transport in via proton symport 4-Hydroxydiclofenac Glucuronide, periplasmatic, no gene assigned.
- 4-Hydroxydiclofenac [cytosol] -> 4-Hydroxydiclofenac [periplasm]. beta-glucuronidase reaction product export 4-Hydroxydiclofenac, periplasmatic, no gene assigned.
- 4-Hydroxydiclofenac [extracellular space] <-> 4-Hydroxydiclofenac [periplasm]. 4-Hydroxydiclofenac diffusion extracellular to periplasm, no gene assigned.
- 4-Hydroxybenzyl Ketoprofen Glucuronide [extracellular space] <-> 4-Hydroxybenzyl Ketoprofen Glucuronide [periplasm]. 4-Hydroxybenzyl Ketoprofen Glucuronide diffusion extracellular to periplasm, no gene assigned.
- 4-Hydroxybenzyl Ketoprofen Glucuronide [periplasm] + H+ [periplasm] -> 4-Hydroxybenzyl Ketoprofen Glucuronide [cytosol] + H+ [cytosol]. Glucuronate transport in via proton symport 4-Hydroxybenzyl Ketoprofen Glucuronide, periplasmatic, no gene assigned.
- 4-Hydroxybenzyl Ketoprofen [cytosol] -> 4-Hydroxybenzyl Ketoprofen [periplasm]. beta-glucuronidase reaction product export 4-Hydroxybenzyl Ketoprofen, periplasmatic, no gene assigned.
- 4-Hydroxybenzyl Ketoprofen [extracellular space] <-> 4-Hydroxybenzyl Ketoprofen [periplasm]. 4-Hydroxybenzyl Ketoprofen diffusion extracellular to periplasm, no gene assigned.
- 4-Hydroxy Levamisole Glucuronide [extracellular space] <-> 4-Hydroxy Levamisole Glucuronide [periplasm]. 4-Hydroxy Levamisole Glucuronide diffusion extracellular to periplasm, no gene assigned.
- 4-Hydroxy Levamisole Glucuronide [periplasm] + H+ [periplasm] -> 4-Hydroxy Levamisole Glucuronide [cytosol] + H+ [cytosol]. Glucuronate transport in via proton symport 4-Hydroxy Levamisole Glucuronide, periplasmatic, no gene assigned.
- 4-Hydroxy Levamisole (M1) [cytosol] -> 4-Hydroxy Levamisole (M1) [periplasm]. beta-glucuronidase reaction product export 4-Hydroxy Levamisole (M1), periplasmatic, no gene assigned.
- 4-Hydroxy Levamisole (M1) [extracellular space] <-> 4-Hydroxy Levamisole (M1) [periplasm]. 4-Hydroxy Levamisole (M1) diffusion extracellular to periplasm, no gene assigned.
- 4-Hydroxymethamphetamine Glucuronide [extracellular space] <-> 4-Hydroxymethamphetamine Glucuronide [periplasm]. 4-Hydroxymethamphetamine Glucuronide diffusion extracellular to periplasm, no gene assigned.
- 4-Hydroxymethamphetamine Glucuronide [periplasm] + H+ [periplasm] -> 4-Hydroxymethamphetamine Glucuronide [cytosol] + H+ [cytosol]. Glucuronate transport in via proton symport 4-Hydroxymethamphetamine Glucuronide, periplasmatic, no gene assigned.
- 4-Hydroxymethamphetamine [cytosol] -> 4-Hydroxymethamphetamine [periplasm]. beta-glucuronidase reaction product export 4-Hydroxymethamphetamine, periplasmatic, no gene assigned.
- 4-Hydroxymethamphetamine [extracellular space] <-> 4-Hydroxymethamphetamine [periplasm]. 4-Hydroxymethamphetamine diffusion extracellular to periplasm, no gene assigned.
- 4-Hydroxypropranolol Glucuronide [extracellular space] <-> 4-Hydroxypropranolol Glucuronide [periplasm]. 4-Hydroxypropranolol Glucuronide diffusion extracellular to periplasm, no gene assigned.
- 4-Hydroxypropranolol Glucuronide [periplasm] + H+ [periplasm] -> 4-Hydroxypropranolol Glucuronide [cytosol] + H+ [cytosol]. Glucuronate transport in via proton symport 4-Hydroxypropranolol Glucuronide, periplasmatic, no gene assigned.
- 4-Hydroxypropanolol [cytosol] -> 4-Hydroxypropanolol [periplasm]. beta-glucuronidase reaction product export 4-Hydroxypropanolol, periplasmatic, no gene assigned.
- 4-Hydroxypropanolol [extracellular space] <-> 4-Hydroxypropanolol [periplasm]. 4-Hydroxypropanolol diffusion extracellular to periplasm, no gene assigned.
- 4-Hydroxy Triazolam Glucuronide [extracellular space] <-> 4-Hydroxy Triazolam Glucuronide [periplasm]. 4-Hydroxy Triazolam Glucuronide diffusion extracellular to periplasm, no gene assigned.
- 4-Hydroxy Triazolam Glucuronide [periplasm] + H+ [periplasm] -> 4-Hydroxy Triazolam Glucuronide [cytosol] + H+ [cytosol]. Glucuronate transport in via proton symport 4-Hydroxy Triazolam Glucuronide, periplasmatic, no gene assigned.
- 4-Hydroxytriazolam [cytosol] -> 4-Hydroxytriazolam [periplasm]. beta-glucuronidase reaction product export 4-Hydroxytriazolam, periplasmatic, no gene assigned.
- 4-Hydroxytriazolam [extracellular space] <-> 4-Hydroxytriazolam [periplasm]. 4-Hydroxytriazolam diffusion extracellular to periplasm, no gene assigned.
- 4-Hydroxyvoriconazole Glucuronide [extracellular space] <-> 4-Hydroxyvoriconazole Glucuronide [periplasm]. 4-Hydroxyvoriconazole Glucuronide diffusion extracellular to periplasm, no gene assigned.
- 4-Hydroxyvoriconazole Glucuronide [periplasm] + H+ [periplasm] -> 4-Hydroxyvoriconazole Glucuronide [cytosol] + H+ [cytosol]. Glucuronate transport in via proton symport 4-Hydroxyvoriconazole Glucuronide, periplasmatic, no gene assigned.
- 4-Hydroxyvoriconazole [cytosol] -> 4-Hydroxyvoriconazole [periplasm]. beta-glucuronidase reaction product export 4-Hydroxyvoriconazole, periplasmatic, no gene assigned.
- 4-Hydroxyvoriconazole [extracellular space] <-> 4-Hydroxyvoriconazole [periplasm]. 4-Hydroxyvoriconazole diffusion extracellular to periplasm, no gene assigned.
- 5-Aminosalicylic Acid (Mesalamine) [extracellular space] <-> 5-Aminosalicylic Acid (Mesalamine) [periplasm]. 5-aminosalicylic acid (Mesalamine) diffusion extracellular to periplasm, no gene assigned.
- 5-Aminosalicylic Acid (Mesalamine) [periplasm] <-> 5-Aminosalicylic Acid (Mesalamine) [cytosol]. 5-aminosalicylic acid permease, periplasmatic, no gene assigned.
- 5-Fluorouracil [extracellular space] <-> 5-Fluorouracil [periplasm]. 5-Fluorouracil diffusion extracellular to periplasm, no gene assigned.
- 5-Fluorouracil [periplasm] <-> 5-Fluorouracil [cytosol]. 5-Fluorouracil transport via Faciliated Diffusion, periplasmatic, no gene assigned.
- 5-hydroxy-fluvastatin-glucuronide [extracellular space] <-> 5-hydroxy-fluvastatin-glucuronide [periplasm]. 5-hydroxy-fluvastatin-glucuronide diffusion extracellular to periplasm, no gene assigned.
- 5-hydroxy-fluvastatin-glucuronide [periplasm] + H+ [periplasm] -> 5-hydroxy-fluvastatin-glucuronide [cytosol] + H+ [cytosol]. Glucuronate transport in via proton symport 5-hydroxy-fluvastatin-glucuronide, periplasmatic, no gene assigned.
- 5-hydroxy-fluvastatin [cytosol] -> 5-hydroxy-fluvastatin [periplasm]. beta-glucuronidase reaction product export 5-hydroxy-fluvastatin, periplasmatic, no gene assigned.
- 5-hydroxy-fluvastatin [extracellular space] <-> 5-hydroxy-fluvastatin [periplasm]. 5-hydroxy-fluvastatin diffusion extracellular to periplasm, no gene assigned.
- 5-Hydroxy-Sulfapyridine-O-Glucuronide [extracellular space] <-> 5-Hydroxy-Sulfapyridine-O-Glucuronide [periplasm]. 5-Hydroxy-Sulfapyridine-O-Glucuronide diffusion extracellular to periplasm, no gene assigned.
- 5-Hydroxy-Sulfapyridine-O-Glucuronide [periplasm] + H+ [periplasm] -> 5-Hydroxy-Sulfapyridine-O-Glucuronide [cytosol] + H+ [cytosol]. Glucuronate transport in via proton symport 5-Hydroxy-Sulfapyridine-O-Glucuronide, periplasmatic, no gene assigned.
- 5-Hydroxy-Sulfapyridine [cytosol] -> 5-Hydroxy-Sulfapyridine [periplasm]. beta-glucuronidase reaction product export 5-Hydroxy-Sulfapyridine, periplasmatic, no gene assigned.
- 5-Hydroxy-Sulfapyridine [extracellular space] <-> 5-Hydroxy-Sulfapyridine [periplasm]. 5-Hydroxy-Sulfapyridine diffusion extracellular to periplasm, no gene assigned.
- 6-beta-OH-gliclazide-glucuronide [extracellular space] <-> 6-beta-OH-gliclazide-glucuronide [periplasm]. 6-beta-OH-gliclazide-glucuronide diffusion extracellular to periplasm, no gene assigned.
- 6-beta-OH-gliclazide-glucuronide [periplasm] + H+ [periplasm] -> 6-beta-OH-gliclazide-glucuronide [cytosol] + H+ [cytosol]. Glucuronate transport in via proton symport 6-beta-OH-gliclazide-glucuronide, periplasmatic, no gene assigned.
- 6-beta-OH-gliclazide [cytosol] -> 6-beta-OH-gliclazide [periplasm]. beta-glucuronidase reaction product export 6-beta-OH-gliclazide, periplasmatic, no gene assigned.
- 6-beta-OH-gliclazide [extracellular space] <-> 6-beta-OH-gliclazide [periplasm]. 6-beta-OH-gliclazide diffusion extracellular to periplasm, no gene assigned.
- 6-hydroxy-fluvastatin-glucuronide [extracellular space] <-> 6-hydroxy-fluvastatin-glucuronide [periplasm]. 6-hydroxy-fluvastatin-glucuronide diffusion extracellular to periplasm, no gene assigned.
- 6-hydroxy-fluvastatin-glucuronide [periplasm] + H+ [periplasm] -> 6-hydroxy-fluvastatin-glucuronide [cytosol] + H+ [cytosol]. Glucuronate transport in via proton symport 6-hydroxy-fluvastatin-glucuronide, periplasmatic, no gene assigned.
- 6-hydroxy-fluvastatin [cytosol] -> 6-hydroxy-fluvastatin [periplasm]. beta-glucuronidase reaction product export 6-hydroxy-fluvastatin, periplasmatic, no gene assigned.
- 6-hydroxy-fluvastatin [extracellular space] <-> 6-hydroxy-fluvastatin [periplasm]. 6-hydroxy-fluvastatin diffusion extracellular to periplasm, no gene assigned.
- 7-Aminoclonazepam [extracellular space] <-> 7-Aminoclonazepam [periplasm]. 7-Aminoclonazepam diffusion extracellular to periplasm, no gene assigned.
- 7-beta-OH-gliclazide-glucuronide [extracellular space] <-> 7-beta-OH-gliclazide-glucuronide [periplasm]. 7-beta-OH-gliclazide-glucuronide diffusion extracellular to periplasm, no gene assigned.
- 7-beta-OH-gliclazide-glucuronide [periplasm] + H+ [periplasm] -> 7-beta-OH-gliclazide-glucuronide [cytosol] + H+ [cytosol]. Glucuronate transport in via proton symport (in),7-beta-OH-gliclazide-glucuronide, periplasmatic, no gene assigned.
- 7-beta-OH-gliclazide [cytosol] -> 7-beta-OH-gliclazide [periplasm]. beta-glucuronidase reaction product export,7-beta-OH-gliclazide, periplasmatic, no gene assigned.
- 7-beta-OH-gliclazide [extracellular space] <-> 7-beta-OH-gliclazide [periplasm]. 7-beta-OH-gliclazide diffusion extracellular to periplasm, no gene assigned.
- 7-hydroxy-Efavirenz Glucuronide [extracellular space] <-> 7-hydroxy-Efavirenz Glucuronide [periplasm]. 7-hydroxy-Efavirenz Glucuronide diffusion extracellular to periplasm, no gene assigned.
- 7-hydroxy-Efavirenz Glucuronide [periplasm] + H+ [periplasm] -> 7-hydroxy-Efavirenz Glucuronide [cytosol] + H+ [cytosol]. Glucuronate transport in via proton symport 7-hydroxy-Efavirenz Glucuronide, periplasmatic, no gene assigned.
- 7-hydroxy-Efavirenz [cytosol] -> 7-hydroxy-Efavirenz [periplasm]. beta-glucuronidase reaction product export 7-hydroxy-Efavirenz, periplasmatic, no gene assigned.
- 7-hydroxy-Efavirenz [extracellular space] <-> 7-hydroxy-Efavirenz [periplasm]. 7-hydroxy-Efavirenz diffusion extracellular to periplasm, no gene assigned.
- 8,14-Dihydroxyefavirenz Glucuronide [extracellular space] <-> 8,14-Dihydroxyefavirenz Glucuronide [periplasm]. 8,14-Dihydroxyefavirenz Glucuronide diffusion extracellular to periplasm, no gene assigned.
- 8,14-Dihydroxyefavirenz Glucuronide [periplasm] + H+ [periplasm] -> 8,14-Dihydroxyefavirenz Glucuronide [cytosol] + H+ [cytosol]. Glucuronate transport in via proton symport 8 14-Dihydroxyefavirenz Glucuronide, periplasmatic, no gene assigned.
- 8,14-Dihydroxyefavirenz [cytosol] -> 8,14-Dihydroxyefavirenz [periplasm]. beta-glucuronidase reaction product export 8 14-Dihydroxyefavirenz, periplasmatic, no gene assigned.
- 8,14-Dihydroxyefavirenz [extracellular space] <-> 8,14-Dihydroxyefavirenz [periplasm]. 8,14-Dihydroxyefavirenz diffusion extracellular to periplasm, no gene assigned.
- 8-hydroxy-Efavirenz Glucuronide [extracellular space] <-> 8-hydroxy-Efavirenz Glucuronide [periplasm]. 8-hydroxy-Efavirenz Glucuronide diffusion extracellular to periplasm, no gene assigned.
- 8-hydroxy-Efavirenz Glucuronide [periplasm] + H+ [periplasm] -> 8-hydroxy-Efavirenz Glucuronide [cytosol] + H+ [cytosol]. Glucuronate transport in via proton symport 8-hydroxy-Efavirenz Glucuronide, periplasmatic, no gene assigned.
- 8-hydroxy-Efavirenz [cytosol] -> 8-hydroxy-Efavirenz [periplasm]. beta-glucuronidase reaction product export 8-hydroxy-Efavirenz, periplasmatic, no gene assigned.
- 8-hydroxy-Efavirenz [extracellular space] <-> 8-hydroxy-Efavirenz [periplasm]. 8-hydroxy-Efavirenz diffusion extracellular to periplasm, no gene assigned.
- N-Acetyl-5-Aminosalicylic Acid [cytosol] <-> N-Acetyl-5-Aminosalicylic Acid [periplasm]. N-Acetyl-5-Aminosalicylic Acid permease, periplasmatic, no gene assigned.
- N-Acetyl-5-Aminosalicylic Acid [extracellular space] <-> N-Acetyl-5-Aminosalicylic Acid [periplasm]. N-Acetyl-5-Aminosalicylic Acid diffusion extracellular to periplasm, no gene assigned.
- Acetaldehyde [extracellular space] <-> Acetaldehyde [periplasm]. acetaldehyde diffusion extracellular to periplasm, no gene assigned.
- Acetaldehyde [periplasm] <-> Acetaldehyde [cytosol]. Acetaldehyde Reversible Transport, periplasmatic, no gene assigned.
- N-acetyl-D-glucosamine [extracellular space] <-> N-acetyl-D-glucosamine [periplasm]. N-acetyl-D-glucosamine diffusion extracellular to periplasm, no gene assigned.
- N-acetyl-D-glucosamine [periplasm] + H+ [periplasm] -> N-acetyl-D-glucosamine [cytosol] + H+ [cytosol]. N-acetylglucosamine transport via proton symport irreversible, periplasmatic, no gene assigned.
- N-acetyl-D-glucosamine [periplasm] + Phosphoenolpyruvate [cytosol] -> N-acetyl-D-glucosamine 6-phosphate(2-) [cytosol] + Pyruvate [cytosol]. N-Acetyl-D-glucosamine transport via PEP:Pyr PTS, periplasmatic, no gene assigned.
- H+ [periplasm] + Pyruvate [periplasm] <-> H+ [cytosol] + Pyruvate [cytosol]. Transport of Pyruvate Reversible via Proton Symport, periplasmatic, no gene assigned.
- N-Acetylisoniazid [cytosol] <-> N-Acetylisoniazid [periplasm]. N-Acetylisoniazid permease, periplasmatic, no gene assigned.
- N-Acetylisoniazid [extracellular space] <-> N-Acetylisoniazid [periplasm]. N-Acetylisoniazid diffusion extracellular to periplasm, no gene assigned.
- Acetaminophen glucuronide [extracellular space] <-> Acetaminophen glucuronide [periplasm]. Acetaminophen glucuronide diffusion extracellular to periplasm, no gene assigned.
- Acetaminophen glucuronide [periplasm] + H+ [periplasm] -> Acetaminophen glucuronide [cytosol] + H+ [cytosol]. Glucuronate transport in via proton symport Acetaminophen glucuronide, periplasmatic, no gene assigned.
- Acetaminophen Glucuronide [extracellular space] <-> Acetaminophen Glucuronide [periplasm]. Acetaminophen Glucuronide diffusion extracellular to periplasm, no gene assigned.
- Acetaminophen Glucuronide [periplasm] + H+ [periplasm] -> Acetaminophen Glucuronide [cytosol] + H+ [cytosol]. Glucuronate transport in via proton symport Acetaminophen Glucuronide, periplasmatic, no gene assigned.
- acetaminophen/ paracetamol [cytosol] -> acetaminophen/ paracetamol [periplasm]. beta-glucuronidase reaction product export Acetaminophen, periplasmatic, no gene assigned.
- acetaminophen/ paracetamol [extracellular space] <-> acetaminophen/ paracetamol [periplasm]. acetaminophen/ paracetamol diffusion extracellular to periplasm, no gene assigned.
- N-acetylneuraminate [extracellular space] <-> N-acetylneuraminate [periplasm]. N-acetylneuraminate diffusion extracellular to periplasm, no gene assigned.
- N-acetylneuraminate [periplasm] + ATP [cytosol] + H2O [cytosol] -> N-acetylneuraminate [cytosol] + ADP [cytosol] + H+ [cytosol] + phosphate [cytosol]. N-acetylneuraminic acid uptake via ABC transporter, periplasmatic, no gene assigned.
- Acetyl 4-Aminobenzoylglycine Glucuronide [extracellular space] <-> Acetyl 4-Aminobenzoylglycine Glucuronide [periplasm]. Acetyl 4-Aminobenzoylglycine Glucuronide diffusion extracellular to periplasm, no gene assigned.
- Acetyl 4-Aminobenzoylglycine Glucuronide [periplasm] + H+ [periplasm] -> Acetyl 4-Aminobenzoylglycine Glucuronide [cytosol] + H+ [cytosol]. Glucuronate transport in via proton symport Acetyl 4-Aminobenzoylglycine Glucuronide, periplasmatic, no gene assigned.
- Acetyl 4-Aminobenzoylglycine [cytosol] -> Acetyl 4-Aminobenzoylglycine [periplasm]. beta-glucuronidase reaction product export Acetyl 4-Aminobenzoylglycine, periplasmatic, no gene assigned.
- Acetyl 4-Aminobenzoylglycine [extracellular space] <-> Acetyl 4-Aminobenzoylglycine [periplasm]. Acetyl 4-Aminobenzoylglycine diffusion extracellular to periplasm, no gene assigned.
- Acetate [extracellular space] <-> Acetate [periplasm]. acetate diffusion extracellular to periplasm, no gene assigned.